Lysine biosynthesis in Caldisericum exile AZM16c01
Subsystem of KBase model GCF_000284335.1, a genome-scale metabolic model of Caldisericum exile AZM16c01. It holds 7 reactions and 4 genes.
The model file names no subsystems; reactions are grouped by the subsystem or pathway that their identifiers have in BiGG, VMH, KEGG or MetaCyc, so a group may be only a fragment of its pathway.

- H2O + N-acetyl-LL-2,6-diaminopimelate <=> Acetate + LL-2,6-Diaminopimelate in the cytosol. N6-Acetyl-LL-2,6-diaminoheptanedioate amidohydrolase (EC 3.5.1.47), encoded by CSE_RS03850.
- LL-2,6-Diaminopimelate <=> meso-2,6-Diaminopimelate in the cytosol. LL-2,6-Diaminoheptanedioate 2-epimerase (EC 5.1.1.7), encoded by CSE_RS03560.
- ATP + meso-2,6-Diaminopimelate + UDP-N-acetylmuramoyl-L-alanyl-D-glutamate => ADP + Phosphate + H+ + UDP-N-acetylmuramoyl-L-alanyl-D-gamma-glutamyl-meso-2-6-diaminopimelate in the cytosol. UDP-N-acetylmuramoyl-L-alanyl-D-glutamate:(L)-meso-2,6-diaminoheptanedioate gamma-ligase (ADP-forming) (EC 6.3.2.13), encoded by CSE_RS05815.
- ATP + Ala-Ala + UDP-N-acetylmuramoyl-L-alanyl-D-gamma-glutamyl-meso-2-6-diaminopimelate => ADP + Phosphate + H+ + UDP-N-acetylmuramoyl-L-alanyl-D-glutamyl-6-carboxy-L-lysyl-D-alanyl- D-alanine in the cytosol. UDP-N-acetylmuramoyl-L-alanyl-D-glutamyl-meso-2,6-diaminoheptanedioate:D-alanyl-D-alanine ligase(ADP-forming) (EC 6.3.2.10, 6.3.2.15), no gene assigned.
- H+ + meso-2,6-Diaminopimelate => CO2 + L-Lysine in the cytosol. meso-2,6-diaminoheptanedioate carboxy-lyase (L-lysine-forming) (EC 4.1.1.20), encoded by CSE_RS01280.
- L-2-Amino-6-oxopimelate => H2O + H+ + tetrahydrodipicolinate in the cytosol. rxn03012 (EC 3.5.99.-), no gene assigned.
- NADPH + H+ + Dihydrodipicolinate => NADP + tetrahydrodipicolinate in the cytosol. 2,3,4,5-Tetrahydrodipicolinate:NADP+ oxidoreductase (EC 1.3.1.26), no gene assigned.

Genes: CSE_RS03560, CSE_RS03850, CSE_RS05815, CSE_RS01280